One subsystem of Model Exported from COBRA Toolbox (emilpaulitz/PCM), a genome-scale metabolic model of an organism or community that the file does not name: 8 reactions and 70 genes (part 36 of 68).

(continued) ATTanz_1_1G59910 and ATTanz_1_1G70640 and ATTanz_1_2G14190 and ATTanz_1_2G29960 and ATTanz_1_3G30260 and ATTanz_1_3G46540 and ATTanz_1_4G28350 and AtCg00070 and AtCg00080 and AtCg00220 and AtCg00270 and AtCg00300 and AtCg00550 and AtCg00560 and AtCg00570 and AtCg00580 and AtCg00690 and AtCg00700) or (ATTanz_1_CG10500 and ATTanz_1_CG11030 and ATTanz_1_CG11360 and ATTanz_1_CG12230 and ATTanz_1_1G15490 and ATTanz_1_1G42390 and ATTanz_1_1G59910 and ATTanz_1_1G70640 and ATTanz_1_2G14190 and ATTanz_1_2G29960 and ATTanz_1_3G30260 and ATTanz_1_3G46540 and ATTanz_1_4G28350 and AtCg00070 and AtCg00080 and AtCg00220 and AtCg00270 and AtCg00300 and AtCg00550 and AtCg00560 and AtCg00570 and AtCg00580 and AtCg00690 and AtCg00700) or (ATTanz_1_CG10500 and ATTanz_1_CG10940 and ATTanz_1_CG11450 and ATTanz_1_CG12230 and ATTanz_1_1G15490 and ATTanz_1_1G42390 and ATTanz_1_1G59910 and ATTanz_1_1G70640 and ATTanz_1_2G14190 and ATTanz_1_2G29960 and ATTanz_1_3G30260 and ATTanz_1_3G46540 and ATTanz_1_4G28350 and AtCg00070 and AtCg00080 and AtCg00220 and AtCg00270 and AtCg00300 and AtCg00550 and AtCg00560 and AtCg00570 and AtCg00580 and AtCg00690 and AtCg00700) or (ATTanz_1_CG10500 and ATTanz_1_CG10930 and ATTanz_1_CG11460 and ATTanz_1_CG12230 and ATTanz_1_1G15490 and ATTanz_1_1G42390 and ATTanz_1_1G59910 and ATTanz_1_1G70640 and ATTanz_1_2G14190 and ATTanz_1_2G29960 and ATTanz_1_3G30260 and ATTanz_1_3G46540 and ATTanz_1_4G28350 and AtCg00070 and AtCg00080 and AtCg00220 and AtCg00270 and AtCg00300 and AtCg00550 and AtCg00560 and AtCg00570 and AtCg00580 and AtCg00690 and AtCg00700) or (ATTanz_1_CG10590 and ATTanz_1_CG11040 and ATTanz_1_CG11250 and ATTanz_1_CG12230 and ATTanz_1_1G15490 and ATTanz_1_1G42390 and ATTanz_1_1G59910 and ATTanz_1_1G70640 and ATTanz_1_2G14190 and ATTanz_1_2G29960 and ATTanz_1_3G30260 and ATTanz_1_3G46540 and ATTanz_1_4G28350 and AtCg00070 and AtCg00080 and AtCg00220 and AtCg00270 and AtCg00300 and AtCg00550 and AtCg00560 and AtCg00570 and AtCg00580 and AtCg00690 and AtCg00700) or (ATTanz_1_CG10590 and ATTanz_1_CG11030 and ATTanz_1_CG11260 and ATTanz_1_CG12230 and ATTanz_1_1G15490 and ATTanz_1_1G42390 and ATTanz_1_1G59910 and ATTanz_1_1G70640 and ATTanz_1_2G14190 and ATTanz_1_2G29960 and ATTanz_1_3G30260 and ATTanz_1_3G46540 and ATTanz_1_4G28350 and AtCg00070 and AtCg00080 and AtCg00220 and AtCg00270 and AtCg00300 and AtCg00550 and AtCg00560 and AtCg00570 and AtCg00580 and AtCg00690 and AtCg00700) or (ATTanz_1_CG10590 and ATTanz_1_CG10940 and ATTanz_1_CG11350 and ATTanz_1_CG12230 and ATTanz_1_1G15490 and ATTanz_1_1G42390 and ATTanz_1_1G59910 and ATTanz_1_1G70640 and ATTanz_1_2G14190 and ATTanz_1_2G29960 and ATTanz_1_3G30260 and ATTanz_1_3G46540 and ATTanz_1_4G28350 and AtCg00070 and AtCg00080 and AtCg00220 and AtCg00270 and AtCg00300 and AtCg00550 and AtCg00560 and AtCg00570 and AtCg00580 and AtCg00690 and AtCg00700) or (ATTanz_1_CG10590 and ATTanz_1_CG10930 and ATTanz_1_CG11360 and ATTanz_1_CG12230 and ATTanz_1_1G15490 and ATTanz_1_1G42390 and ATTanz_1_1G59910 and ATTanz_1_1G70640 and ATTanz_1_2G14190 and ATTanz_1_2G29960 and ATTanz_1_3G30260 and ATTanz_1_3G46540 and ATTanz_1_4G28350 and AtCg00070 and AtCg00080 and AtCg00220 and AtCg00270 and AtCg00300 and AtCg00550 and AtCg00560 and AtCg00570 and AtCg00580 and AtCg00690 and AtCg00700) or (ATTanz_1_CG10540 and ATTanz_1_CG11150 and ATTanz_1_CG11160 and ATTanz_1_CG12230 and ATTanz_1_1G15490 and ATTanz_1_1G42390 and ATTanz_1_1G59910 and ATTanz_1_1G70640 and ATTanz_1_2G14190 and ATTanz_1_2G29960 and ATTanz_1_3G30260 and ATTanz_1_3G46540 and ATTanz_1_4G28350 and AtCg00070 and AtCg00080 and AtCg00220 and AtCg00270 and AtCg00300 and AtCg00550 and AtCg00560 and AtCg00570 and AtCg00580 and AtCg00690 and AtCg00700) or (ATTanz_1_CG10540 and ATTanz_1_CG10730 and ATTanz_1_CG11570 and ATTanz_1_CG12230 and ATTanz_1_1G15490 and ATTanz_1_1G42390 and ATTanz_1_1G59910 and ATTanz_1_1G70640 and ATTanz_1_2G14190 and ATTanz_1_2G29960 and ATTanz_1_3G30260 and ATTanz_1_3G46540 and ATTanz_1_4G28350 and AtCg00070 and AtCg00080 and AtCg00220 and AtCg00270 and AtCg00300 and AtCg00550 and AtCg00560 and AtCg00570 and AtCg00580 and AtCg00690 and AtCg00700) or (ATTanz_1_CG10430 and ATTanz_1_CG11160 and ATTanz_1_CG11250 and ATTanz_1_CG12230 and ATTanz_1_1G15490 and ATTanz_1_1G42390 and ATTanz_1_1G59910 and ATTanz_1_1G70640 and ATTanz_1_2G14190 and ATTanz_1_2G29960 and ATTanz_1_3G30260 and ATTanz_1_3G46540 and ATTanz_1_4G28350 and AtCg00070 and AtCg00080 and AtCg00220 and AtCg00270 and AtCg00300 and AtCg00550 and AtCg00560 and AtCg00570 and AtCg00580 and AtCg00690 and AtCg00700) or (ATTanz_1_CG10430 and ATTanz_1_CG11150 and ATTanz_1_CG11260 and ATTanz_1_CG12230 and ATTanz_1_1G15490 and ATTanz_1_1G42390 and ATTanz_1_1G59910 and ATTanz_1_1G70640 and ATTanz_1_2G14190 and ATTanz_1_2G29960 and ATTanz_1_3G30260 and ATTanz_1_3G46540 and ATTanz_1_4G28350 and AtCg00070 and AtCg00080 and AtCg00220 and AtCg00270 and AtCg00300 and AtCg00550 and AtCg00560 and AtCg00570 and AtCg00580 and AtCg00690 and AtCg00700) or (ATTanz_1_CG10540 and ATTanz_1_CG11040 and ATTanz_1_CG11250 and ATTanz_1_CG12230 and ATTanz_1_1G15490 and ATTanz_1_1G42390 and ATTanz_1_1G59910 and ATTanz_1_1G70640 and ATTanz_1_2G14190 and ATTanz_1_2G29960 and ATTanz_1_3G30260 and ATTanz_1_3G46540 and ATTanz_1_4G28350 and AtCg00070 and AtCg00080 and AtCg00220 and AtCg00270 and AtCg00300 and AtCg00550 and AtCg00560 and AtCg00570 and AtCg00580 and AtCg00690 and AtCg00700) or (ATTanz_1_CG10540 and ATTanz_1_CG11030 and ATTanz_1_CG11260 and ATTanz_1_CG12230 and ATTanz_1_1G15490 and ATTanz_1_1G42390 and ATTanz_1_1G59910 and ATTanz_1_1G70640 and ATTanz_1_2G14190 and ATTanz_1_2G29960 and ATTanz_1_3G30260 and ATTanz_1_3G46540 and ATTanz_1_4G28350 and AtCg00070 and AtCg00080 and AtCg00220 and AtCg00270 and AtCg00300 and AtCg00550 and AtCg00560 and AtCg00570 and AtCg00580 and AtCg00690 and AtCg00700) or (ATTanz_1_CG10540 and ATTanz_1_CG10940 and ATTanz_1_CG11350 and ATTanz_1_CG12230 and ATTanz_1_1G15490 and ATTanz_1_1G42390 and ATTanz_1_1G59910 and ATTanz_1_1G70640 and ATTanz_1_2G14190 and ATTanz_1_2G29960 and ATTanz_1_3G30260 and ATTanz_1_3G46540 and ATTanz_1_4G28350 and AtCg00070 and AtCg00080 and AtCg00220 and AtCg00270 and AtCg00300 and AtCg00550 and AtCg00560 and AtCg00570 and AtCg00580 and AtCg00690 and AtCg00700) or (ATTanz_1_CG10540 and ATTanz_1_CG10930 and ATTanz_1_CG11360 and ATTanz_1_CG12230 and ATTanz_1_1G15490 and ATTanz_1_1G42390 and ATTanz_1_1G59910 and ATTanz_1_1G70640 and ATTanz_1_2G14190 and ATTanz_1_2G29960 and ATTanz_1_3G30260 and ATTanz_1_3G46540 and ATTanz_1_4G28350 and AtCg00070 and AtCg00080 and AtCg00220 and AtCg00270 and AtCg00300 and AtCg00550 and AtCg00560 and AtCg00570 and AtCg00580 and AtCg00690 and AtCg00700) or (ATTanz_1_CG10430 and ATTanz_1_CG11040 and ATTanz_1_CG11350 and ATTanz_1_CG12230 and ATTanz_1_1G15490 and ATTanz_1_1G42390 and ATTanz_1_1G59910 and ATTanz_1_1G70640 and ATTanz_1_2G14190 and ATTanz_1_2G29960 and ATTanz_1_3G30260 and ATTanz_1_3G46540 and ATTanz_1_4G28350 and AtCg00070 and AtCg00080 and AtCg00220 and AtCg00270 and AtCg00300 and AtCg00550 and AtCg00560 and AtCg00570 and AtCg00580 and AtCg00690 and AtCg00700) or (ATTanz_1_CG10430 and ATTanz_1_CG11030 and ATTanz_1_CG11360 and ATTanz_1_CG12230 and ATTanz_1_1G15490 and ATTanz_1_1G42390 and ATTanz_1_1G59910 and ATTanz_1_1G70640 and ATTanz_1_2G14190 and ATTanz_1_2G29960 and ATTanz_1_3G30260 and ATTanz_1_3G46540 and ATTanz_1_4G28350 and AtCg00070 and AtCg00080 and AtCg00220 and AtCg00270 and AtCg00300 and AtCg00550 and AtCg00560 and AtCg00570 and AtCg00580 and AtCg00690 and AtCg00700) or (ATTanz_1_CG10430 and ATTanz_1_CG10940 and ATTanz_1_CG11450 and ATTanz_1_CG12230 and ATTanz_1_1G15490 and ATTanz_1_1G42390 and ATTanz_1_1G59910 and ATTanz_1_1G70640 and ATTanz_1_2G14190 and ATTanz_1_2G29960 and ATTanz_1_3G30260 and ATTanz_1_3G46540 and ATTanz_1_4G28350 and AtCg00070 and AtCg00080 and AtCg00220 and AtCg00270 and AtCg00300 and AtCg00550 and AtCg00560 and AtCg00570 and AtCg00580 and AtCg00690 and AtCg00700) or (ATTanz_1_CG10430 and ATTanz_1_CG10930 and ATTanz_1_CG11460 and ATTanz_1_CG12230 and ATTanz_1_1G15490 and ATTanz_1_1G42390 and ATTanz_1_1G59910 and ATTanz_1_1G70640 and ATTanz_1_2G14190 and ATTanz_1_2G29960 and ATTanz_1_3G30260 and ATTanz_1_3G46540 and ATTanz_1_4G28350 and AtCg00070 and AtCg00080 and AtCg00220 and AtCg00270 and AtCg00300 and AtCg00550 and AtCg00560 and AtCg00570 and AtCg00580 and AtCg00690 and AtCg00700) or (ATTanz_1_CG10500 and ATTanz_1_CG11150 and ATTanz_1_CG11160 and ATTanz_1_CG12230 and ATTanz_1_1G15490 and ATTanz_1_1G42390 and ATTanz_1_1G59910 and ATTanz_1_1G70640 and ATTanz_1_2G14190 and ATTanz_1_2G29960 and ATTanz_1_3G30260 and ATTanz_1_3G46540 and ATTanz_1_4G28350 and AtCg00070 and AtCg00080 and AtCg00220 and AtCg00270 and AtCg00300 and AtCg00550 and AtCg00560 and AtCg00570 and AtCg00580 and AtCg00690 and AtCg00700) or (ATTanz_1_CG10500 and ATTanz_1_CG10730 and ATTanz_1_CG11570 and ATTanz_1_CG12230 and ATTanz_1_1G15490 and ATTanz_1_1G42390 and ATTanz_1_1G59910 and ATTanz_1_1G70640 and ATTanz_1_2G14190 and ATTanz_1_2G29960 and ATTanz_1_3G30260 and ATTanz_1_3G46540 and ATTanz_1_4G28350 and AtCg00070 and AtCg00080 and AtCg00220 and AtCg00270 and AtCg00300 and AtCg00550 and AtCg00560 and AtCg00570 and AtCg00580 and AtCg00690 and AtCg00700) or (ATTanz_1_CG10500 and ATTanz_1_CG11040 and ATTanz_1_CG11250 and ATTanz_1_CG12230 and ATTanz_1_1G15490 and ATTanz_1_1G42390 and ATTanz_1_1G59910 and ATTanz_1_1G70640 and ATTanz_1_2G14190 and ATTanz_1_2G29960 and ATTanz_1_3G30260 and ATTanz_1_3G46540 and ATTanz_1_4G28350 and AtCg00070 and AtCg00080 and AtCg00220 and AtCg00270 and AtCg00300 and AtCg00550 and AtCg00560 and AtCg00570 and AtCg00580 and AtCg00690 and AtCg00700) or (ATTanz_1_CG10500 and ATTanz_1_CG11030 and ATTanz_1_CG11260 and ATTanz_1_CG12230 and ATTanz_1_1G15490 and ATTanz_1_1G42390 and ATTanz_1_1G59910 and ATTanz_1_1G70640 and ATTanz_1_2G14190 and ATTanz_1_2G29960 and ATTanz_1_3G30260 and ATTanz_1_3G46540 and ATTanz_1_4G28350 and AtCg00070 and AtCg00080 and AtCg00220 and AtCg00270 and AtCg00300 and AtCg00550 and AtCg00560 and AtCg00570 and AtCg00580 and AtCg00690 and AtCg00700) or (ATTanz_1_CG10500 and ATTanz_1_CG10940 and ATTanz_1_CG11350 and ATTanz_1_CG12230 and ATTanz_1_1G15490 and ATTanz_1_1G42390 and ATTanz_1_1G59910 and ATTanz_1_1G70640 and ATTanz_1_2G14190 and ATTanz_1_2G29960 and ATTanz_1_3G30260 and ATTanz_1_3G46540 and ATTanz_1_4G28350 and AtCg00070 and AtCg00080 and AtCg00220 and AtCg00270 and AtCg00300 and AtCg00550 and AtCg00560 and AtCg00570 and AtCg00580 and AtCg00690 and AtCg00700) or (ATTanz_1_CG10500 and ATTanz_1_CG10930 and ATTanz_1_CG11360 and ATTanz_1_CG12230 and ATTanz_1_1G15490 and ATTanz_1_1G42390 and ATTanz_1_1G59910 and ATTanz_1_1G70640 and ATTanz_1_2G14190 and ATTanz_1_2G29960 and ATTanz_1_3G30260 and ATTanz_1_3G46540 and ATTanz_1_4G28350 and AtCg00070 and AtCg00080 and AtCg00220 and AtCg00270 and AtCg00300 and AtCg00550 and AtCg00560 and AtCg00570 and AtCg00580 and AtCg00690 and AtCg00700) or (ATTanz_1_CG10590 and ATTanz_1_CG11040 and ATTanz_1_CG11150 and ATTanz_1_CG12230 and ATTanz_1_1G15490 and ATTanz_1_1G42390 and ATTanz_1_1G59910 and ATTanz_1_1G70640 and ATTanz_1_2G14190 and ATTanz_1_2G29960 and ATTanz_1_3G30260 and ATTanz_1_3G46540 and ATTanz_1_4G28350 and AtCg00070 and AtCg00080 and AtCg00220 and AtCg00270 and AtCg00300 and AtCg00550 and AtCg00560 and AtCg00570 and AtCg00580 and AtCg00690 and AtCg00700) or (ATTanz_1_CG10590 and ATTanz_1_CG11030 and ATTanz_1_CG11160 and ATTanz_1_CG12230 and ATTanz_1_1G15490 and ATTanz_1_1G42390 and ATTanz_1_1G59910 and ATTanz_1_1G70640 and ATTanz_1_2G14190 and ATTanz_1_2G29960 and ATTanz_1_3G30260 and ATTanz_1_3G46540 and ATTanz_1_4G28350 and AtCg00070 and AtCg00080 and AtCg00220 and AtCg00270 and AtCg00300 and AtCg00550 and AtCg00560 and AtCg00570 and AtCg00580 and AtCg00690 and AtCg00700) or (ATTanz_1_CG10590 and ATTanz_1_CG10940 and ATTanz_1_CG11250 and ATTanz_1_CG12230 and ATTanz_1_1G15490 and ATTanz_1_1G42390 and ATTanz_1_1G59910 and ATTanz_1_1G70640 and ATTanz_1_2G14190 and ATTanz_1_2G29960 and ATTanz_1_3G30260 and ATTanz_1_3G46540 and ATTanz_1_4G28350 and AtCg00070 and AtCg00080 and AtCg00220 and AtCg00270 and AtCg00300 and AtCg00550 and AtCg00560 and AtCg00570 and AtCg00580 and AtCg00690 and AtCg00700) or (ATTanz_1_CG10590 and ATTanz_1_CG10930 and ATTanz_1_CG11260 and ATTanz_1_CG12230 and ATTanz_1_1G15490 and ATTanz_1_1G42390 and ATTanz_1_1G59910 and ATTanz_1_1G70640 and ATTanz_1_2G14190 and ATTanz_1_2G29960 and ATTanz_1_3G30260 and ATTanz_1_3G46540 and ATTanz_1_4G28350 and AtCg00070 and AtCg00080 and AtCg00220 and AtCg00270 and AtCg00300 and AtCg00550 and AtCg00560 and AtCg00570 and AtCg00580 and AtCg00690 and AtCg00700) or (ATTanz_1_CG10590 and ATTanz_1_CG10730 and ATTanz_1_CG11460 and ATTanz_1_CG12230 and ATTanz_1_1G15490 and ATTanz_1_1G42390 and ATTanz_1_1G59910 and ATTanz_1_1G70640 and ATTanz_1_2G14190 and ATTanz_1_2G29960 and ATTanz_1_3G30260 and ATTanz_1_3G46540 and ATTanz_1_4G28350 and AtCg00070 and AtCg00080 and AtCg00220 and AtCg00270 and AtCg00300 and AtCg00550 and AtCg00560 and AtCg00570 and AtCg00580 and AtCg00690 and AtCg00700) or (ATTanz_1_CG10430 and ATTanz_1_CG11150 and ATTanz_1_CG11160 and ATTanz_1_CG12230 and ATTanz_1_1G15490 and ATTanz_1_1G42390 and ATTanz_1_1G59910 and ATTanz_1_1G70640 and ATTanz_1_2G14190 and ATTanz_1_2G29960 and ATTanz_1_3G30260 and ATTanz_1_3G46540 and ATTanz_1_4G28350 and AtCg00070 and AtCg00080 and AtCg00220 and AtCg00270 and AtCg00300 and AtCg00550 and AtCg00560 and AtCg00570 and AtCg00580 and AtCg00690 and AtCg00700) or (ATTanz_1_CG10540 and ATTanz_1_CG11040 and ATTanz_1_CG11150 and ATTanz_1_CG12230 and ATTanz_1_1G15490 and ATTanz_1_1G42390 and ATTanz_1_1G59910 and ATTanz_1_1G70640 and ATTanz_1_2G14190 and ATTanz_1_2G29960 and ATTanz_1_3G30260 and ATTanz_1_3G46540 and ATTanz_1_4G28350 and AtCg00070 and AtCg00080 and AtCg00220 and AtCg00270 and AtCg00300 and AtCg00550 and AtCg00560 and AtCg00570 and AtCg00580 and AtCg00690 and AtCg00700) or (ATTanz_1_CG10540 and ATTanz_1_CG11030 and ATTanz_1_CG11160 and ATTanz_1_CG12230 and ATTanz_1_1G15490 and ATTanz_1_1G42390 and ATTanz_1_1G59910 and ATTanz_1_1G70640 and ATTanz_1_2G14190 and ATTanz_1_2G29960 and ATTanz_1_3G30260 and ATTanz_1_3G46540 and ATTanz_1_4G28350 and AtCg00070 and AtCg00080 and AtCg00220 and AtCg00270 and AtCg00300 and AtCg00550 and AtCg00560 and AtCg00570 and AtCg00580 and AtCg00690 and AtCg00700) or (ATTanz_1_CG10540 and ATTanz_1_CG10940 and ATTanz_1_CG11250 and ATTanz_1_CG12230 and ATTanz_1_1G15490 and ATTanz_1_1G42390 and ATTanz_1_1G59910 and ATTanz_1_1G70640 and ATTanz_1_2G14190 and ATTanz_1_2G29960 and ATTanz_1_3G30260 and ATTanz_1_3G46540 and ATTanz_1_4G28350 and AtCg00070 and AtCg00080 and AtCg00220 and AtCg00270 and AtCg00300 and AtCg00550 and AtCg00560 and AtCg00570 and AtCg00580 and AtCg00690 and AtCg00700) or (ATTanz_1_CG10540 and ATTanz_1_CG10930 and ATTanz_1_CG11260 and ATTanz_1_CG12230 and ATTanz_1_1G15490 and ATTanz_1_1G42390 and ATTanz_1_1G59910 and ATTanz_1_1G70640 and ATTanz_1_2G14190 and ATTanz_1_2G29960 and ATTanz_1_3G30260 and ATTanz_1_3G46540 and ATTanz_1_4G28350 and AtCg00070 and AtCg00080 and AtCg00220 and AtCg00270 and AtCg00300 and AtCg00550 and AtCg00560 and AtCg00570 and AtCg00580 and AtCg00690 and AtCg00700) or (ATTanz_1_CG10540 and ATTanz_1_CG10730 and ATTanz_1_CG11460 and ATTanz_1_CG12230 and ATTanz_1_1G15490 and ATTanz_1_1G42390 and ATTanz_1_1G59910 and ATTanz_1_1G70640 and ATTanz_1_2G14190 and ATTanz_1_2G29960 and ATTanz_1_3G30260 and ATTanz_1_3G46540 and ATTanz_1_4G28350 and AtCg00070 and AtCg00080 and AtCg00220 and AtCg00270 and AtCg00300 and AtCg00550 and AtCg00560 and AtCg00570 and AtCg00580 and AtCg00690 and AtCg00700) or (ATTanz_1_CG10430 and ATTanz_1_CG10730 and ATTanz_1_CG11570 and ATTanz_1_CG12230 and ATTanz_1_1G15490 and ATTanz_1_1G42390 and ATTanz_1_1G59910 and ATTanz_1_1G70640 and ATTanz_1_2G14190 and ATTanz_1_2G29960 and ATTanz_1_3G30260 and ATTanz_1_3G46540 and ATTanz_1_4G28350 and AtCg00070 and AtCg00080 and AtCg00220 and AtCg00270 and AtCg00300 and AtCg00550 and AtCg00560 and AtCg00570 and AtCg00580 and AtCg00690 and AtCg00700) or (ATTanz_1_CG10430 and ATTanz_1_CG11040 and ATTanz_1_CG11250 and ATTanz_1_CG12230 and ATTanz_1_1G15490 and ATTanz_1_1G42390 and ATTanz_1_1G59910 and ATTanz_1_1G70640 and ATTanz_1_2G14190 and ATTanz_1_2G29960 and ATTanz_1_3G30260 and ATTanz_1_3G46540 and ATTanz_1_4G28350 and AtCg00070 and AtCg00080 and AtCg00220 and AtCg00270 and AtCg00300 and AtCg00550 and AtCg00560 and AtCg00570 and AtCg00580 and AtCg00690 and AtCg00700) or (ATTanz_1_CG10430 and ATTanz_1_CG11030 and ATTanz_1_CG11260 and ATTanz_1_CG12230 and ATTanz_1_1G15490 and ATTanz_1_1G42390 and ATTanz_1_1G59910 and ATTanz_1_1G70640 and ATTanz_1_2G14190 and ATTanz_1_2G29960 and ATTanz_1_3G30260 and ATTanz_1_3G46540 and ATTanz_1_4G28350 and AtCg00070 and AtCg00080 and AtCg00220 and AtCg00270 and AtCg00300 and AtCg00550 and AtCg00560 and AtCg00570 and AtCg00580 and AtCg00690 and AtCg00700) or (ATTanz_1_CG10430 and ATTanz_1_CG10940 and ATTanz_1_CG11350 and ATTanz_1_CG12230 and ATTanz_1_1G15490 and ATTanz_1_1G42390 and ATTanz_1_1G59910 and ATTanz_1_1G70640 and ATTanz_1_2G14190 and ATTanz_1_2G29960 and ATTanz_1_3G30260 and ATTanz_1_3G46540 and ATTanz_1_4G28350 and AtCg00070 and AtCg00080 and AtCg00220 and AtCg00270 and AtCg00300 and AtCg00550 and AtCg00560 and AtCg00570 and AtCg00580 and AtCg00690 and AtCg00700) or (ATTanz_1_CG10430 and ATTanz_1_CG10930 and ATTanz_1_CG11360 and ATTanz_1_CG12230 and ATTanz_1_1G15490 and ATTanz_1_1G42390 and ATTanz_1_1G59910 and ATTanz_1_1G70640 and ATTanz_1_2G14190 and ATTanz_1_2G29960 and ATTanz_1_3G30260 and ATTanz_1_3G46540 and ATTanz_1_4G28350 and AtCg00070 and AtCg00080 and AtCg00220 and AtCg00270 and AtCg00300 and AtCg00550 and AtCg00560 and AtCg00570 and AtCg00580 and AtCg00690 and AtCg00700) or (ATTanz_1_CG10500 and ATTanz_1_CG11040 and ATTanz_1_CG11150 and ATTanz_1_CG12230 and ATTanz_1_1G15490 and ATTanz_1_1G42390 and ATTanz_1_1G59910 and ATTanz_1_1G70640 and ATTanz_1_2G14190 and ATTanz_1_2G29960 and ATTanz_1_3G30260 and ATTanz_1_3G46540 and ATTanz_1_4G28350 and AtCg00070 and AtCg00080 and AtCg00220 and AtCg00270 and AtCg00300 and AtCg00550 and AtCg00560 and AtCg00570 and AtCg00580 and AtCg00690 and AtCg00700) or (ATTanz_1_CG10500 and ATTanz_1_CG11030 and ATTanz_1_CG11160 and ATTanz_1_CG12230 and ATTanz_1_1G15490 and ATTanz_1_1G42390 and ATTanz_1_1G59910 and ATTanz_1_1G70640 and ATTanz_1_2G14190 and ATTanz_1_2G29960 and ATTanz_1_3G30260 and ATTanz_1_3G46540 and ATTanz_1_4G28350 and AtCg00070 and AtCg00080 and AtCg00220 and AtCg00270 and AtCg00300 and AtCg00550 and AtCg00560 and AtCg00570 and AtCg00580 and AtCg00690 and AtCg00700) or (ATTanz_1_CG10500 and ATTanz_1_CG10940 and ATTanz_1_CG11250 and ATTanz_1_CG12230 and ATTanz_1_1G15490 and ATTanz_1_1G42390 and ATTanz_1_1G59910 and ATTanz_1_1G70640 and ATTanz_1_2G14190 and ATTanz_1_2G29960 and ATTanz_1_3G30260 and ATTanz_1_3G46540 and ATTanz_1_4G28350 and AtCg00070 and AtCg00080 and AtCg00220 and AtCg00270 and AtCg00300 and AtCg00550 and AtCg00560 and AtCg00570 and AtCg00580 and AtCg00690 and AtCg00700) or (ATTanz_1_CG10500 and ATTanz_1_CG10930 and ATTanz_1_CG11260 and ATTanz_1_CG12230 and ATTanz_1_1G15490 and ATTanz_1_1G42390 and ATTanz_1_1G59910 and ATTanz_1_1G70640 and ATTanz_1_2G14190 and ATTanz_1_2G29960 and ATTanz_1_3G30260 and ATTanz_1_3G46540 and ATTanz_1_4G28350 and AtCg00070 and AtCg00080 and AtCg00220 and AtCg00270 and AtCg00300 and AtCg00550 and AtCg00560 and AtCg00570 and AtCg00580 and AtCg00690 and AtCg00700) or (ATTanz_1_CG10500 and ATTanz_1_CG10730 and ATTanz_1_CG11460 and ATTanz_1_CG12230 and ATTanz_1_1G15490 and ATTanz_1_1G42390 and ATTanz_1_1G59910 and ATTanz_1_1G70640 and ATTanz_1_2G14190 and ATTanz_1_2G29960 and ATTanz_1_3G30260 and ATTanz_1_3G46540 and ATTanz_1_4G28350 and AtCg00070 and AtCg00080 and AtCg00220 and AtCg00270 and AtCg00300 and AtCg00550 and AtCg00560 and AtCg00570 and AtCg00580 and AtCg00690 and AtCg00700) or (ATTanz_1_CG10590 and ATTanz_1_CG10940 and ATTanz_1_CG11150 and ATTanz_1_CG12230 and ATTanz_1_1G15490 and ATTanz_1_1G42390 and ATTanz_1_1G59910 and ATTanz_1_1G70640 and ATTanz_1_2G14190 and ATTanz_1_2G29960 and ATTanz_1_3G30260 and ATTanz_1_3G46540 and ATTanz_1_4G28350 and AtCg00070 and AtCg00080 and AtCg00220 and AtCg00270 and AtCg00300 and AtCg00550 and AtCg00560 and AtCg00570 and AtCg00580 and AtCg00690 and AtCg00700) or (ATTanz_1_CG10590 and ATTanz_1_CG10930 and ATTanz_1_CG11160 and ATTanz_1_CG12230 and ATTanz_1_1G15490 and ATTanz_1_1G42390 and ATTanz_1_1G59910 and ATTanz_1_1G70640 and ATTanz_1_2G14190 and ATTanz_1_2G29960 and ATTanz_1_3G30260 and ATTanz_1_3G46540 and ATTanz_1_4G28350 and AtCg00070 and AtCg00080 and AtCg00220 and AtCg00270 and AtCg00300 and AtCg00550 and AtCg00560 and AtCg00570 and AtCg00580 and AtCg00690 and AtCg00700) or (ATTanz_1_CG10590 and ATTanz_1_CG10730 and ATTanz_1_CG11360 and ATTanz_1_CG12230 and ATTanz_1_1G15490 and ATTanz_1_1G42390 and ATTanz_1_1G59910 and ATTanz_1_1G70640 and ATTanz_1_2G14190 and ATTanz_1_2G29960 and ATTanz_1_3G30260 and ATTanz_1_3G46540 and ATTanz_1_4G28350 and AtCg00070 and AtCg00080 and AtCg00220 and AtCg00270 and AtCg00300 and AtCg00550 and AtCg00560 and AtCg00570 and AtCg00580 and AtCg00690 and AtCg00700) or (ATTanz_1_CG10590 and ATTanz_1_CG11030 and ATTanz_1_CG11040 and ATTanz_1_CG12230 and ATTanz_1_1G15490 and ATTanz_1_1G42390 and ATTanz_1_1G59910 and ATTanz_1_1G70640 and ATTanz_1_2G14190 and ATTanz_1_2G29960 and ATTanz_1_3G30260 and ATTanz_1_3G46540 and ATTanz_1_4G28350 and AtCg00070 and AtCg00080 and AtCg00220 and AtCg00270 and AtCg00300 and AtCg00550 and AtCg00560 and AtCg00570 and AtCg00580 and AtCg00690 and AtCg00700) or (ATTanz_1_CG10540 and ATTanz_1_CG10940 and ATTanz_1_CG11150 and ATTanz_1_CG12230 and ATTanz_1_1G15490 and ATTanz_1_1G42390 and ATTanz_1_1G59910 and ATTanz_1_1G70640 and ATTanz_1_2G14190 and ATTanz_1_2G29960 and ATTanz_1_3G30260 and ATTanz_1_3G46540 and ATTanz_1_4G28350 and AtCg00070 and AtCg00080 and AtCg00220 and AtCg00270 and AtCg00300 and AtCg00550 and AtCg00560 and AtCg00570 and AtCg00580 and AtCg00690 and AtCg00700) or (ATTanz_1_CG10540 and ATTanz_1_CG10930 and ATTanz_1_CG11160 and ATTanz_1_CG12230 and ATTanz_1_1G15490 and ATTanz_1_1G42390 and ATTanz_1_1G59910 and ATTanz_1_1G70640 and ATTanz_1_2G14190 and ATTanz_1_2G29960 and ATTanz_1_3G30260 and ATTanz_1_3G46540 and ATTanz_1_4G28350 and AtCg00070 and AtCg00080 and AtCg00220 and AtCg00270 and AtCg00300 and AtCg00550 and AtCg00560 and AtCg00570 and AtCg00580 and AtCg00690 and AtCg00700) or (ATTanz_1_CG10540 and ATTanz_1_CG10730 and ATTanz_1_CG11360 and ATTanz_1_CG12230 and ATTanz_1_1G15490 and ATTanz_1_1G42390 and ATTanz_1_1G59910 and ATTanz_1_1G70640 and ATTanz_1_2G14190 and ATTanz_1_2G29960 and ATTanz_1_3G30260 and ATTanz_1_3G46540 and ATTanz_1_4G28350 and AtCg00070 and AtCg00080 and AtCg00220 and AtCg00270 and AtCg00300 and AtCg00550 and AtCg00560 and AtCg00570 and AtCg00580 and AtCg00690 and AtCg00700) or (ATTanz_1_CG10430 and ATTanz_1_CG11040 and ATTanz_1_CG11150 and ATTanz_1_CG12230 and ATTanz_1_1G15490 and ATTanz_1_1G42390 and ATTanz_1_1G59910 and ATTanz_1_1G70640 and ATTanz_1_2G14190 and ATTanz_1_2G29960 and ATTanz_1_3G30260 and ATTanz_1_3G46540 and ATTanz_1_4G28350 and AtCg00070 and AtCg00080 and AtCg00220 and AtCg00270 and AtCg00300 and AtCg00550 and AtCg00560 and AtCg00570 and AtCg00580 and AtCg00690 and AtCg00700) or (ATTanz_1_CG10430 and ATTanz_1_CG11030 and ATTanz_1_CG11160 and ATTanz_1_CG12230 and ATTanz_1_1G15490 and ATTanz_1_1G42390 and ATTanz_1_1G59910 and ATTanz_1_1G70640 and ATTanz_1_2G14190 and ATTanz_1_2G29960 and ATTanz_1_3G30260 and ATTanz_1_3G46540 and ATTanz_1_4G28350 and AtCg00070 and AtCg00080 and AtCg00220 and AtCg00270 and AtCg00300 and AtCg00550 and AtCg00560 and AtCg00570 and AtCg00580 and AtCg00690 and AtCg00700) or (ATTanz_1_CG10430 and ATTanz_1_CG10940 and ATTanz_1_CG11250 and ATTanz_1_CG12230 and ATTanz_1_1G15490 and ATTanz_1_1G42390 and ATTanz_1_1G59910 and ATTanz_1_1G70640 and ATTanz_1_2G14190 and ATTanz_1_2G29960 and ATTanz_1_3G30260 and ATTanz_1_3G46540 and ATTanz_1_4G28350 and AtCg00070 and AtCg00080 and AtCg00220 and AtCg00270 and AtCg00300 and AtCg00550 and AtCg00560 and AtCg00570 and AtCg00580 and AtCg00690 and AtCg00700) or (ATTanz_1_CG10430 and ATTanz_1_CG10930 and ATTanz_1_CG11260 and ATTanz_1_CG12230 and ATTanz_1_1G15490 and ATTanz_1_1G42390 and ATTanz_1_1G59910 and ATTanz_1_1G70640 and ATTanz_1_2G14190 and ATTanz_1_2G29960 and ATTanz_1_3G30260 and ATTanz_1_3G46540 and ATTanz_1_4G28350 and AtCg00070 and AtCg00080 and AtCg00220 and AtCg00270 and AtCg00300 and AtCg00550 and AtCg00560 and AtCg00570 and AtCg00580 and AtCg00690 and AtCg00700) or (ATTanz_1_CG10430 and ATTanz_1_CG10730 and ATTanz_1_CG11460 and ATTanz_1_CG12230 and ATTanz_1_1G15490 and ATTanz_1_1G42390 and ATTanz_1_1G59910 and ATTanz_1_1G70640 and ATTanz_1_2G14190 and ATTanz_1_2G29960 and ATTanz_1_3G30260 and ATTanz_1_3G46540 and ATTanz_1_4G28350 and AtCg00070 and AtCg00080 and AtCg00220 and AtCg00270 and AtCg00300 and AtCg00550 and AtCg00560 and AtCg00570 and AtCg00580 and AtCg00690 and AtCg00700) or (ATTanz_1_CG10540 and ATTanz_1_CG11030 and ATTanz_1_CG11040 and ATTanz_1_CG12230 and ATTanz_1_1G15490 and ATTanz_1_1G42390 and ATTanz_1_1G59910 and ATTanz_1_1G70640 and ATTanz_1_2G14190 and ATTanz_1_2G29960 and ATTanz_1_3G30260 and ATTanz_1_3G46540 and ATTanz_1_4G28350 and AtCg00070 and AtCg00080 and AtCg00220 and AtCg00270 and AtCg00300 and AtCg00550 and AtCg00560 and AtCg00570 and AtCg00580 and AtCg00690 and AtCg00700) or (ATTanz_1_CG10500 and ATTanz_1_CG10940 and ATTanz_1_CG11150 and ATTanz_1_CG12230 and ATTanz_1_1G15490 and ATTanz_1_1G42390 and ATTanz_1_1G59910 and ATTanz_1_1G70640 and ATTanz_1_2G14190 and ATTanz_1_2G29960 and ATTanz_1_3G30260 and ATTanz_1_3G46540 and ATTanz_1_4G28350 and AtCg00070 and AtCg00080 and AtCg00220 and AtCg00270 and AtCg00300 and AtCg00550 and AtCg00560 and AtCg00570 and AtCg00580 and AtCg00690 and AtCg00700) or (ATTanz_1_CG10500 and ATTanz_1_CG10930 and ATTanz_1_CG11160 and ATTanz_1_CG12230 and ATTanz_1_1G15490 and ATTanz_1_1G42390 and ATTanz_1_1G59910 and ATTanz_1_1G70640 and ATTanz_1_2G14190 and ATTanz_1_2G29960 and ATTanz_1_3G30260 and ATTanz_1_3G46540 and ATTanz_1_4G28350 and AtCg00070 and AtCg00080 and AtCg00220 and AtCg00270 and AtCg00300 and AtCg00550 and AtCg00560 and AtCg00570 and AtCg00580 and AtCg00690 and AtCg00700) or (ATTanz_1_CG10500 and ATTanz_1_CG10730 and ATTanz_1_CG11360 and ATTanz_1_CG12230 and ATTanz_1_1G15490 and ATTanz_1_1G42390 and ATTanz_1_1G59910 and ATTanz_1_1G70640 and ATTanz_1_2G14190 and ATTanz_1_2G29960 and ATTanz_1_3G30260 and ATTanz_1_3G46540 and ATTanz_1_4G28350 and AtCg00070 and AtCg00080 and AtCg00220 and AtCg00270 and AtCg00300 and AtCg00550 and AtCg00560 and AtCg00570 and AtCg00580 and AtCg00690 and AtCg00700) or (ATTanz_1_CG10590 and ATTanz_1_CG10730 and ATTanz_1_CG11260 and ATTanz_1_CG12230 and ATTanz_1_1G15490 and ATTanz_1_1G42390 and ATTanz_1_1G59910 and ATTanz_1_1G70640 and ATTanz_1_2G14190 and ATTanz_1_2G29960 and ATTanz_1_3G30260 and ATTanz_1_3G46540 and ATTanz_1_4G28350 and AtCg00070 and AtCg00080 and AtCg00220 and AtCg00270 and AtCg00300 and AtCg00550 and AtCg00560 and AtCg00570 and AtCg00580 and AtCg00690 and AtCg00700) or (ATTanz_1_CG10500 and ATTanz_1_CG11030 and ATTanz_1_CG11040 and ATTanz_1_CG12230 and ATTanz_1_1G15490 and ATTanz_1_1G42390 and ATTanz_1_1G59910 and ATTanz_1_1G70640 and ATTanz_1_2G14190 and ATTanz_1_2G29960 and ATTanz_1_3G30260 and ATTanz_1_3G46540 and ATTanz_1_4G28350 and AtCg00070 and AtCg00080 and AtCg00220 and AtCg00270 and AtCg00300 and AtCg00550 and AtCg00560 and AtCg00570 and AtCg00580 and AtCg00690 and AtCg00700) or (ATTanz_1_CG10590 and ATTanz_1_CG10940 and ATTanz_1_CG11030 and ATTanz_1_CG12230 and ATTanz_1_1G15490 and ATTanz_1_1G42390 and ATTanz_1_1G59910 and ATTanz_1_1G70640 and ATTanz_1_2G14190 and ATTanz_1_2G29960 and ATTanz_1_3G30260 and ATTanz_1_3G46540 and ATTanz_1_4G28350 and AtCg00070 and AtCg00080 and AtCg00220 and AtCg00270 and AtCg00300 and AtCg00550 and AtCg00560 and AtCg00570 and AtCg00580 and AtCg00690 and AtCg00700) or (ATTanz_1_CG10590 and ATTanz_1_CG10930 and ATTanz_1_CG11040 and ATTanz_1_CG12230 and ATTanz_1_1G15490 and ATTanz_1_1G42390 and ATTanz_1_1G59910 and ATTanz_1_1G70640 and ATTanz_1_2G14190 and ATTanz_1_2G29960 and ATTanz_1_3G30260 and ATTanz_1_3G46540 and ATTanz_1_4G28350 and AtCg00070 and AtCg00080 and AtCg00220 and AtCg00270 and AtCg00300 and AtCg00550 and AtCg00560 and AtCg00570 and AtCg00580 and AtCg00690 and AtCg00700) or (ATTanz_1_CG10540 and ATTanz_1_CG10730 and ATTanz_1_CG11260 and ATTanz_1_CG12230 and ATTanz_1_1G15490 and ATTanz_1_1G42390 and ATTanz_1_1G59910 and ATTanz_1_1G70640 and ATTanz_1_2G14190 and ATTanz_1_2G29960 and ATTanz_1_3G30260 and ATTanz_1_3G46540 and ATTanz_1_4G28350 and AtCg00070 and AtCg00080 and AtCg00220 and AtCg00270 and AtCg00300 and AtCg00550 and AtCg00560 and AtCg00570 and AtCg00580 and AtCg00690 and AtCg00700) or (ATTanz_1_CG10430 and ATTanz_1_CG10940 and ATTanz_1_CG11150 and ATTanz_1_CG12230 and ATTanz_1_1G15490 and ATTanz_1_1G42390 and ATTanz_1_1G59910 and ATTanz_1_1G70640 and ATTanz_1_2G14190 and ATTanz_1_2G29960 and ATTanz_1_3G30260 and ATTanz_1_3G46540 and ATTanz_1_4G28350 and AtCg00070 and AtCg00080 and AtCg00220 and AtCg00270 and AtCg00300 and AtCg00550 and AtCg00560 and AtCg00570 and AtCg00580 and AtCg00690 and AtCg00700) or (ATTanz_1_CG10430 and ATTanz_1_CG10930 and ATTanz_1_CG11160 and ATTanz_1_CG12230 and ATTanz_1_1G15490 and ATTanz_1_1G42390 and ATTanz_1_1G59910 and ATTanz_1_1G70640 and ATTanz_1_2G14190 and ATTanz_1_2G29960 and ATTanz_1_3G30260 and ATTanz_1_3G46540 and ATTanz_1_4G28350 and AtCg00070 and AtCg00080 and AtCg00220 and AtCg00270 and AtCg00300 and AtCg00550 and AtCg00560 and AtCg00570 and AtCg00580 and AtCg00690 and AtCg00700) or (ATTanz_1_CG10430 and ATTanz_1_CG10730 and ATTanz_1_CG11360 and ATTanz_1_CG12230 and ATTanz_1_1G15490 and ATTanz_1_1G42390 and ATTanz_1_1G59910 and

Subsystem: Water-water cycle